C20 prostanoid biosynthesis in an organism or community that the file does not name
Subsystem of Mergem of  translated to metanetx (mergem v1.1.0) (natJimenez/eukaryo_methods), a genome-scale metabolic model of an organism or community that the file does not name. It holds 5 reactions and 12 genes.

- arachidonate + 2 oxygen + a reduced unknown electron carrier → prostaglandin-H2 + H2O + an oxidized unknown electron carrier in the cytosol. prostaglandin G/H synthase, encoded by gp_EGV__NINE____NINE____FIVE____FIVE____FOUR______FOUR____SIX______ONE__ or gp_EGV__NINE____SEVEN____THREE____SIX____TWO______FOUR____SIX______ONE__.
- prostaglandin-H2 → prostaglandin D2 in the cytosol. prostaglandin-D synthase, encoded by gp_EGW__ONE____FOUR____FIVE____SEVEN____TWO______FOUR____SIX______ONE__.
- prostaglandin-H2 → prostaglandin E2 in the cytosol. prostaglandin E synthase, encoded by gp_EGW__ZERO____SEVEN____SIX____SIX____SEVEN______FOUR____SIX______ONE__ or gp_EGW__ONE____TWO____FOUR____EIGHT____NINE______FOUR____SIX______ONE__ or gp_EGW__ONE____FOUR____FIVE____SEVEN____TWO______FOUR____SIX______ONE__.
- prostaglandin-H2 → prostaglandin I2 in the cytosol. prostacyclin synthase, encoded by gp_EGW__ZERO____FIVE____FIVE____ZERO____EIGHT______FOUR____SIX______ONE__.
- prostaglandin-H2 → thromboxane A2 in the cytosol. thromboxane-A synthase, encoded by gp_EGV__NINE____THREE____THREE____EIGHT____SIX______FOUR____SIX______ONE__ or gp_EGV__NINE____NINE____ONE____TWO____TWO______FOUR____SIX______ONE__ or gp_EGV__NINE____NINE____ONE____TWO____THREE______FOUR____SIX______ONE__ or gp_EGV__NINE____THREE____THREE____EIGHT____FOUR______FOUR____SIX______ONE__ or gp_EGV__NINE____FOUR____TWO____TWO____SIX______FOUR____SIX______ONE__ or gp_EGV__NINE____SIX____TWO____NINE____SIX______FOUR____SIX______ONE__.

Genes: gp_EGW__ONE____FOUR____FIVE____SEVEN____TWO______FOUR____SIX______ONE__, gp_EGW__ZERO____SEVEN____SIX____SIX____SEVEN______FOUR____SIX______ONE__, gp_EGW__ONE____TWO____FOUR____EIGHT____NINE______FOUR____SIX______ONE__, gp_EGV__NINE____NINE____FIVE____FIVE____FOUR______FOUR____SIX______ONE__, gp_EGV__NINE____SEVEN____THREE____SIX____TWO______FOUR____SIX______ONE__, gp_EGW__ZERO____FIVE____FIVE____ZERO____EIGHT______FOUR____SIX______ONE__, gp_EGV__NINE____THREE____THREE____EIGHT____SIX______FOUR____SIX______ONE__, gp_EGV__NINE____NINE____ONE____TWO____TWO______FOUR____SIX______ONE__, gp_EGV__NINE____NINE____ONE____TWO____THREE______FOUR____SIX______ONE__, gp_EGV__NINE____THREE____THREE____EIGHT____FOUR______FOUR____SIX______ONE__, gp_EGV__NINE____FOUR____TWO____TWO____SIX______FOUR____SIX______ONE__, gp_EGV__NINE____SIX____TWO____NINE____SIX______FOUR____SIX______ONE__